One subsystem of Campylobacter_jejuni_subsp__jejuni_M129_SEED_model (emmamglass/reconstructor), a genome-scale metabolic model of Campylobacter jejuni: 7 reactions and 5 genes.
The model file names no subsystems; reactions are grouped by the subsystem or pathway that their identifiers have in BiGG, VMH, KEGG or MetaCyc, so a group may be only a fragment of its pathway.

reaction | equation | compartment | EC | gene rule | PMID
acetyl CoA 3 methyl 2 oxobutanoate C acetyltransferase thioester hydrolysing carboxymethyl forming | H2O + Acetyl-CoA + 3-Methyl-2-oxobutanoate → CoA + H+ + 2-Isopropylmalate | cytosol_0 | 2.3.3.13, 4.1.3.12 | fig|1349827.3.peg.1829 | -
2-Isopropylmalate hydro-lyase | 2-Isopropylmalate ⇌ H2O + 2-Isopropylmaleate | cytosol_0 | 4.2.1.33 | fig|1349827.3.peg.1826 or fig|1349827.3.peg.1827 or (fig|1349827.3.peg.1827 and fig|1349827.3.peg.1826) | -
3-Isopropylmalate hydro-lyase | 3-Isopropylmalate ⇌ H2O + 2-Isopropylmaleate | cytosol_0 | 4.2.1.33 | fig|1349827.3.peg.1826 or fig|1349827.3.peg.1827 or (fig|1349827.3.peg.1826 and fig|1349827.3.peg.1827) | -
3-Isopropylmalate:NAD+ oxidoreductase | NAD + 3-Isopropylmalate ⇌ NADH + H+ + 2-isopropyl-3-oxosuccinate | cytosol_0 | 1.1.1.85 | fig|1349827.3.peg.1828 or fig|1349827.3.peg.1828 | -
2-Oxo-4-methyl-3-carboxypentanoate decarboxylation | H+ + 2-isopropyl-3-oxosuccinate → CO2 + 4MOP | cytosol_0 | - | fig|1349827.3.peg.1828 | -
2 3 Dihydroxy 3 methylpentanoate hydro lyase | 2,3-Dihydroxy-3-methylvalerate → H2O + 3MOP | cytosol_0 | 4.2.1.9 | fig|1349827.3.peg.12 | -
2R 3S 3 methylmalate NAD plus oxidoreductase | NADH + CO2 + 2-Oxobutyrate ⇌ NAD + D-erythro-3-Methylmalate | cytosol_0 | 1.1.1.85 | fig|1349827.3.peg.1828 | -

Subsystem: Valine, leucine and isoleucine biosynthesis